allOutput (diCenzo-GC/S_meliloti_pSymA_swapping): Transport (part 1 of 2)
Organism: an organism or community that the file does not name
224 reactions and 419 genes.
The model file names no subsystems; reactions are grouped by the subsystem or pathway that their identifiers have in BiGG, VMH, KEGG or MetaCyc, so a group may be only a fragment of its pathway.

reaction | equation | compartment | EC | gene rule | PMID
Orthophosphate-ABC transport | Phosphate [extracellular space] + H2O [cytosol] + ATP [cytosol] ⇌ H+ [cytosol] + 2 Phosphate [cytosol] + ADP [cytosol] | several | 3.6.3.27, 3.A.1.7.-, 7.3.2.1 | (smc02142 and (smc02144 or smc02145) and smc02143 and smc02146) or ((smc02142 and (smc02144) and smc02143 and smc02146)) | -
L-Glutamate-ABC transport | L-Glutamate [extracellular space] + H2O [cytosol] + ATP [cytosol] → H+ [cytosol] + Phosphate [cytosol] + ADP [cytosol] + L-Glutamate [cytosol] | several | 3.6.3.21 | (smc02121 and smc02119 and smc02118 and smc02120) or (smc02121 and smc02119 and smc02118 and smc02120) | -
D-Glucose-ABC transport | D-Glucose [extracellular space] + H2O [cytosol] + ATP [cytosol] → H+ [cytosol] + Phosphate [cytosol] + D-Glucose [cytosol] + ADP [cytosol] | several | 7.5.2.- | ((Annotation_Ak83.CDS.9493 and Annotation_Ak83.CDS.9492 and Annotation_Ak83.CDS.9491 and Annotation_Ak83.CDS.9490) or (smc02471 and smc02472 and smc02473 and smc02474) or (Annotation_Ak83.CDS.9424 and Annotation_Ak83.CDS.9423 and Annotation_Ak83.CDS.9422 and Annotation_Ak83.CDS.9420)) or (((smc02471 and smc02472 and smc02473 and smc02474))) | -
L-Aspartate-ABC transport | L-Aspartate [extracellular space] + H2O [cytosol] + ATP [cytosol] → H+ [cytosol] + Phosphate [cytosol] + ADP [cytosol] + L-Aspartate [cytosol] | several | 3.6.3.21 | (smc02121 and smc02119 and smc02118 and smc02120) or (smc02121 and smc02119 and smc02118 and smc02120) | - Closed in the default model.
L-aspartate transport inout via proton symport (2 H) | L-Aspartate [extracellular space] + 2 H+ [extracellular space] ⇌ 2 H+ [cytosol] + L-Aspartate [cytosol] | several | - | Annotation_Ak83.CDS.9699 | -
Sulfate-ABC transport | Sulfate [extracellular space] + H2O [cytosol] + ATP [cytosol] → H+ [cytosol] + Phosphate [cytosol] + ADP [cytosol] + Sulfate [cytosol] | several | 3.6.3.25 | Annotation_Ak83.CDS.10469 and (Annotation_Ak83.CDS.10471) and (Annotation_Ak83.CDS.10468) and Annotation_Ak83.CDS.10470 | -
sulfate transport in via proton symport | Sulfate [extracellular space] + H+ [extracellular space] ⇌ H+ [cytosol] + Sulfate [cytosol] | several | 2.A.53.-.- | (smc00476 or Annotation_Ak83.CDS.9579) or ((smc00476) or (Annotation_Ak83.CDS.9120)) | -
sn-Glycerol ABC transport | Glycerol-3-phosphate [extracellular space] + H2O [cytosol] + ATP [cytosol] → H+ [cytosol] + Phosphate [cytosol] + ADP [cytosol] + Glycerol-3-phosphate [cytosol] | several | 3.6.3.20, 7.6.2.j | ((smc02516 or Annotation_Ak83.CDS.9242) or (smc02517 or Annotation_Ak83.CDS.9243 or smc02514) or Annotation_Ak83.CDS.9244 or (Annotation_Ak83.CDS.9241 or smc02518 or smc02519)) or (((smc02516) or (smc02517 or smc02514) or (smc02518 or smc02519))) | -
L-Leucine-ABC transport | L-Leucine [extracellular space] + H2O [cytosol] + ATP [cytosol] → H+ [cytosol] + Phosphate [cytosol] + ADP [cytosol] + L-Leucine [cytosol] | several | 3.6.3.22 | ((smc00078 or smc01946 or (Annotation_Ak83.CDS.9743 or smc01950 or smc03117) or (smc02358 or Annotation_Ak83.CDS.9745 or smc01948 or smc03119) or (smc01949 or smc03120 or smc02357) or (Annotation_Ak83.CDS.9742 or smc02359 or smc00598 or smc01951)) or ((smc02829 and smc02830 and smc02831 and smc02832))) or ((smc02829 and smc02830 and smc02831 and smc02832)) | -
Putrescine-ABC transport | Putrescine [extracellular space] + H2O [cytosol] + ATP [cytosol] → Putrescine [cytosol] + H+ [cytosol] + Phosphate [cytosol] + ADP [cytosol] | several | 3.6.3.31 | ((smc00771 or smc04393) and (Annotation_Ak83.CDS.9279 or smc01631 or Annotation_Ak83.CDS.9296 or Annotation_Ak83.CDS.9373 or smc01653 or Annotation_Ak83.CDS.8740) and (Annotation_Ak83.CDS.9277 or smc00772) and (Annotation_Ak83.CDS.10405 or smc01634 or smc01655 or Annotation_Ak83.CDS.8738 or Annotation_Ak83.CDS.9372) and (smc01633 or Annotation_Ak83.CDS.8739 or Annotation_Ak83.CDS.9371 or smc01654 or Annotation_Ak83.CDS.10406) and (smc01652 or Annotation_Ak83.CDS.8741 or smc01632 or Annotation_Ak83.CDS.10407 or Annotation_Ak83.CDS.9370) and (smc00773 or Annotation_Ak83.CDS.9278)) or (((smc00771 or smc04393) and (smc01631 or smc01653) and (smc00772) and (smc01634 or smc01655) and (smc01633 or smc01654) and (smc01652 or smc01632) and (smc00773))) | -
L-Histidine-ABC transport | L-Histidine [extracellular space] + H2O [cytosol] + ATP [cytosol] → H+ [cytosol] + Phosphate [cytosol] + ADP [cytosol] + L-Histidine [cytosol] | several | 3.6.3.21 | (smc02258 or (smc00672 and smc00671 and smc00670)) or ((smc02258 or (smc00672 and smc00671 and smc00670))) | -
L-Proline-ABC transport | L-Proline [extracellular space] + H2O [cytosol] + ATP [cytosol] → H+ [cytosol] + Phosphate [cytosol] + ADP [cytosol] + L-Proline [cytosol] | several | 3.6.3.22 | ((smc04439 or Annotation_Ak83.CDS.8571 or Annotation_Ak83.CDS.10371) or (Annotation_Ak83.CDS.8720 or smc04311 or Annotation_Ak83.CDS.10179 or Annotation_Ak83.CDS.9249)) or (((smc04439) or (smc04311))) | -
L-proline transport in via proton symport | H+ [extracellular space] + L-Proline [extracellular space] ⇌ H+ [cytosol] + L-Proline [cytosol] | several | - | Annotation_Ak83.CDS.8491 | -
EX_pro_L_e | L-Proline [extracellular space] ⇌ L-Proline [cytosol] | several | - | Annotation_Ak83.CDS.8491 | -
D-Xylose-ABC transport | Xylose [extracellular space] + H2O [cytosol] + ATP [cytosol] → H+ [cytosol] + Phosphate [cytosol] + ADP [cytosol] + Xylose [cytosol] | several | - | ((Annotation_Ak83.CDS.9999 and Annotation_Ak83.CDS.9998 and Annotation_Ak83.CDS.9997) or unknown gene) or ((unknown gene)) | -
L-Valine-ABC transport | L-Valine [extracellular space] + H2O [cytosol] + ATP [cytosol] → H+ [cytosol] + Phosphate [cytosol] + ADP [cytosol] + L-Valine [cytosol] | several | 3.6.3.22 | (smc00078 or (Annotation_Ak83.CDS.9743 or smc01950 or smc03117) or (smc02358 or Annotation_Ak83.CDS.9745 or smc01948 or smc03119) or (Annotation_Ak83.CDS.9742 or smc02359 or smc00598 or smc01951) or (smc01949 or smc03120 or smc02357)) or ((smc00078 or (smc01950 or smc03117) or (smc02358 or smc01948 or smc03119) or (smc02359 or smc00598 or smc01951) or (smc01949 or smc03120 or smc02357))) | -
Maltose-ABC transport | Maltose [extracellular space] + H2O [cytosol] + ATP [cytosol] → H+ [cytosol] + Phosphate [cytosol] + Maltose [cytosol] + ADP [cytosol] | several | 3.6.3.18, 3.6.3.19, 3.A.1.1.- | (smc03061 and smc03062 and smc03063) or ((smc03061 and smc03062 and smc03063) or ((Annotation_Ak83.CDS.8329))) | -
Taurine-ABC transport | Taurine [extracellular space] + H2O [cytosol] + ATP [cytosol] → H+ [cytosol] + Phosphate [cytosol] + ADP [cytosol] + Taurine [cytosol] | several | 3.6.3.36, 3.A.1.17.- | Annotation_Ak83.CDS.10223 or (Annotation_Ak83.CDS.10222 or Annotation_Ak83.CDS.9464) or Annotation_Ak83.CDS.10224 or (Annotation_Ak83.CDS.9740 and Annotation_Ak83.CDS.9739 and Annotation_Ak83.CDS.9738) | -
Spermidine-ABC transport | Spermidine [extracellular space] + H2O [cytosol] + ATP [cytosol] → Spermidine [cytosol] + H+ [cytosol] + Phosphate [cytosol] + ADP [cytosol] | several | 3.6.3.31 | ((smc00771 or smc04393) and (Annotation_Ak83.CDS.9279 or smc01631 or Annotation_Ak83.CDS.9296 or Annotation_Ak83.CDS.9373 or smc01653 or Annotation_Ak83.CDS.8740) and (Annotation_Ak83.CDS.9277 or smc00772) and (Annotation_Ak83.CDS.10405 or smc01634 or smc01655 or Annotation_Ak83.CDS.8738 or Annotation_Ak83.CDS.9372) and (smc01633 or Annotation_Ak83.CDS.8739 or Annotation_Ak83.CDS.9371 or smc01654 or Annotation_Ak83.CDS.10406) and (smc01652 or Annotation_Ak83.CDS.8741 or smc01632 or Annotation_Ak83.CDS.10407 or Annotation_Ak83.CDS.9370) and (smc00773 or Annotation_Ak83.CDS.9278)) or (((smc00771 or smc04393) and (smc01631 or smc01653) and (smc00772) and (smc01634 or smc01655) and (smc01633 or smc01654) and (smc01652 or smc01632) and (smc00773))) | -
Thiosulfate-ABC transport | H2S2O3 [extracellular space] + H2O [cytosol] + ATP [cytosol] → H+ [cytosol] + Phosphate [cytosol] + ADP [cytosol] + H2S2O3 [cytosol] | several | 3.6.3.25, 7.3.2.d | (Annotation_Ak83.CDS.10468) or (Annotation_Ak83.CDS.10471) | -
Thiamin-ABC transport | Thiamin [extracellular space] + H2O [cytosol] + ATP [cytosol] → H+ [cytosol] + Phosphate [cytosol] + ADP [cytosol] + Thiamin [cytosol] | several | 7.6.2.p | (smc03869 and smc03871 and (smc03870 or smc01607)) or ((smc03869 and smc03871 and (smc03870 or smc01607))) | -
Thiamine transport in via proton symport | H+ [extracellular space] + Thiamin [extracellular space] ⇌ H+ [cytosol] + Thiamin [cytosol] | several | - | smc00922 or (smc00922) | -
L-Isoleucine-ABC transport | L-Isoleucine [extracellular space] + H2O [cytosol] + ATP [cytosol] → H+ [cytosol] + Phosphate [cytosol] + ADP [cytosol] + L-Isoleucine [cytosol] | several | 3.6.3.22 | (smc00078 or (Annotation_Ak83.CDS.9743 or smc01950 or smc03117) or (smc02358 or Annotation_Ak83.CDS.9745 or smc01948 or smc03119) or (smc01949 or smc03120 or smc02357) or (Annotation_Ak83.CDS.9742 or smc02359 or smc00598 or smc01951)) or ((smc00078 or (smc01950 or smc03117) or (smc02358 or smc01948 or smc03119) or (smc01949 or smc03120 or smc02357) or (smc02359 or smc00598 or smc01951))) | -
Betaine-ABC transport | BET [extracellular space] + H2O [cytosol] + ATP [cytosol] → H+ [cytosol] + Phosphate [cytosol] + ADP [cytosol] + BET [cytosol] | several | 3.A.1.12.- | ((smc04439 or Annotation_Ak83.CDS.8571 or Annotation_Ak83.CDS.10371) or (Annotation_Ak83.CDS.8720 or smc04311 or Annotation_Ak83.CDS.10179 or Annotation_Ak83.CDS.9249)) or (((smc04439) or (smc04311))) | -
D-Methionine-ABC transport | D-Methionine [extracellular space] + H2O [cytosol] + ATP [cytosol] → H+ [cytosol] + Phosphate [cytosol] + ADP [cytosol] + D-Methionine [cytosol] | several | 7.4.2.j | (smc03157 and smc03158 and smc03159) or ((smc03157 and smc03158 and smc03159)) | -
Ferrichrome ABC transport | Ferrichrome [extracellular space] + H2O [cytosol] + ATP [cytosol] → H+ [cytosol] + Phosphate [cytosol] + ADP [cytosol] + Ferrichrome [cytosol] | several | - | (smc03813 and smc03814 and smc03815) or (smc03813 and smc03814 and smc03815) | -
Fe(III)dicitrate-ABC transport | Fe(III)dicitrate [extracellular space] + H2O [cytosol] + ATP [cytosol] → H+ [cytosol] + Phosphate [cytosol] + ADP [cytosol] + Fe(III)dicitrate [cytosol] | several | 3.6.3.34, 7.2.2.r | Annotation_Ak83.CDS.9948 and Annotation_Ak83.CDS.9947 and Annotation_Ak83.CDS.9946 | -
Fe3+-ABC transport | fe3 [extracellular space] + H2O [cytosol] + ATP [cytosol] → fe3 [cytosol] + H+ [cytosol] + Phosphate [cytosol] + ADP [cytosol] | several | 3.6.3.30, 7.2.2.e | smc00784 and smc00775 and unknown gene | -
Uracil ion-coupled transport | H+ [extracellular space] + Uracil [extracellular space] ⇌ H+ [cytosol] + Uracil [cytosol] | several | 2.A.40.-.- | smc00922 or (smc00922) | -
Hypoxanthine ion-coupled transport | H+ [extracellular space] + HYXN [extracellular space] ⇌ H+ [cytosol] + HYXN [cytosol] | several | - | Annotation_Ak83.CDS.3108 or Annotation_Ak83.CDS.8712 | -
Xanthine ion-coupled transport | H+ [extracellular space] + XAN [extracellular space] ⇌ H+ [cytosol] + XAN [cytosol] | several | 2.A.40.-.- | (smc02512 or Annotation_Ak83.CDS.9365 or smc02513) or ((smc02512 or smc02513)) | -
Potassium uptake | K+ [extracellular space] ⇌ K+ [cytosol] | several | 1.A.1.-.- | (Annotation_Ak83.CDS.10427 or Annotation_Ak83.CDS.1162 or smc04176 or Annotation_Ak83.CDS.899 or smc00028) or ((smc04176 or smc00028)) | -
Proton sodium antiport | Na+ [extracellular space] + H+ [cytosol] ⇌ H+ [extracellular space] + Na+ [cytosol] | several | - | Annotation_Ak83.CDS.8853 | -
L-Methionine ABC transport | L-Methionine [extracellular space] + H2O [cytosol] + ATP [cytosol] → H+ [cytosol] + Phosphate [cytosol] + ADP [cytosol] + L-Methionine [cytosol] | several | 3.6.3.22 | (smc03157 and smc03158 and smc03159) or ((smc03157 and smc03158 and smc03159)) | -
L-methionine transport via diffusion (extracellular to periplasm) | L-Methionine [extracellular space] ⇌ L-Methionine [cytosol] | several | - | - | -
Biotin ABC transporter | BIOT [extracellular space] + H2O [cytosol] + ATP [cytosol] → BIOT [cytosol] + H+ [cytosol] + Phosphate [cytosol] + ADP [cytosol] | several | - | smc00964 or (smc00964) | -
PIt6 | H+ [cytosol] + Phosphate [cytosol] → Phosphate [extracellular space] + H+ [extracellular space] | several | 2.A.20.-.- | (smc00827 or smc02861) or ((smc00827 or smc02861)) | -
PIt8 | Phosphate [extracellular space] + 3 Na+ [extracellular space] ⇌ 3 Na+ [cytosol] + Phosphate [cytosol] | several | 2.A.58.-.- | (Annotation_Ak83.CDS.9495 or smc00233 or Annotation_Ak83.CDS.10213) or ((smc00233)) | -
H2Ot5 | H2O [cytosol] → H2O [extracellular space] | several | - | - | -
Ammonia transport via diffusion | NH3 [extracellular space] ⇌ NH3 [cytosol] | several | - | smc03807 or (smc03807) | -
CO2 transport via diffusion | CO2 [extracellular space] ⇌ CO2 [cytosol] | several | - | - | -
O2 transport via diffusion | O2 [extracellular space] ⇌ O2 [cytosol] | several | - | - | -
butanesulfonate transport via ABC system | butanesulfonate [extracellular space] + H2O [cytosol] + ATP [cytosol] → H+ [cytosol] + Phosphate [cytosol] + ADP [cytosol] + butanesulfonate [cytosol] | several | - | Annotation_Ak83.CDS.9740 and Annotation_Ak83.CDS.9739 and Annotation_Ak83.CDS.9738 | -
calcium transport in/out via proton antiporter | H+ [extracellular space] + Ca2+ [cytosol] ⇌ Ca2+ [extracellular space] + H+ [cytosol] | several | 2.A.19.-.- | smc02224 or (smc02224) | -
cadmium transport out via ABC system | H2O [cytosol] + ATP [cytosol] + Cd2+ [cytosol] → Cd2+ [extracellular space] + H+ [cytosol] + Phosphate [cytosol] + ADP [cytosol] | several | 3.6.3.3, 3.6.3.46, 3.A.3.-.- | Annotation_Ak83.CDS.10174 or Annotation_Ak83.CDS.8814 | -
cadminum transport out via antiport | H+ [extracellular space] + K+ [extracellular space] + Cd2+ [cytosol] ⇌ Cd2+ [extracellular space] + K+ [cytosol] + H+ [cytosol] | several | - | smc04167 or (smc04167) | -
cytosine transport in via proton symport | H+ [extracellular space] + Cytosine [extracellular space] ⇌ H+ [cytosol] + Cytosine [cytosol] | several | - | smc00922 or (smc00922) | -
Dipeptide transport via ABC system (ala-asp) | ala-L-asp-L [extracellular space] + H2O [cytosol] + ATP [cytosol] → H+ [cytosol] + Phosphate [cytosol] + ADP [cytosol] + ala-L-asp-L [cytosol] | several | 3.6.3.23, 3.A.1.5.- | ((Annotation_Ak83.CDS.8526 or Annotation_Ak83.CDS.10539 or smc04037 or smc02025 or smc01525 or Annotation_Ak83.CDS.9196 or smc00786 or Annotation_Ak83.CDS.9539 or Annotation_Ak83.CDS.7849 or Annotation_Ak83.CDS.8556) or (Annotation_Ak83.CDS.8019 or smc02423 or smc04288 or Annotation_Ak83.CDS.8520 or Annotation_Ak83.CDS.8662 or Annotation_Ak83.CDS.9660) or (Annotation_Ak83.CDS.10324) or (Annotation_Ak83.CDS.8661 or Annotation_Ak83.CDS.9193 or Annotation_Ak83.CDS.8018 or smc01529 or Annotation_Ak83.CDS.8519) or (smc02830 or Annotation_Ak83.CDS.10322)) or (((smc04037 or smc02025 or smc01525 or smc00786) or (smc02423 or smc04288) or (smc01529) or (smc02830)) or ((Annotation_Ak83.CDS.9016) or (Annotation_Ak83.CDS.9015))) | -
Dipeptide transport via ABC system (gly-glu) | gly-glu-L [extracellular space] + H2O [cytosol] + ATP [cytosol] → H+ [cytosol] + Phosphate [cytosol] + ADP [cytosol] + gly-glu-L [cytosol] | several | - | ((Annotation_Ak83.CDS.8526 or Annotation_Ak83.CDS.10539 or smc04037 or smc02025 or smc01525 or Annotation_Ak83.CDS.9196 or smc00786 or Annotation_Ak83.CDS.9539 or Annotation_Ak83.CDS.7849 or Annotation_Ak83.CDS.8556) or (Annotation_Ak83.CDS.8019 or smc02423 or smc04288 or Annotation_Ak83.CDS.8520 or Annotation_Ak83.CDS.8662 or Annotation_Ak83.CDS.9660) or (Annotation_Ak83.CDS.10324) or (Annotation_Ak83.CDS.8661 or Annotation_Ak83.CDS.9193 or Annotation_Ak83.CDS.8018 or smc01529 or Annotation_Ak83.CDS.8519) or (smc02830 or Annotation_Ak83.CDS.10322)) or (((smc04037 or smc02025 or smc01525 or smc00786) or (smc02423 or smc04288) or (smc01529) or (smc02830)) or ((Annotation_Ak83.CDS.9016) or (Annotation_Ak83.CDS.9015))) | -
Dipeptide transport via ABC system (gly-met) | Gly-Met [extracellular space] + H2O [cytosol] + ATP [cytosol] → H+ [cytosol] + Phosphate [cytosol] + ADP [cytosol] + Gly-Met [cytosol] | several | 3.6.3.23, 3.A.1.5.- | ((Annotation_Ak83.CDS.8526 or Annotation_Ak83.CDS.10539 or smc04037 or smc02025 or smc01525 or Annotation_Ak83.CDS.9196 or smc00786 or Annotation_Ak83.CDS.9539 or Annotation_Ak83.CDS.7849 or Annotation_Ak83.CDS.8556) or (Annotation_Ak83.CDS.8019 or smc02423 or smc04288 or Annotation_Ak83.CDS.8520 or Annotation_Ak83.CDS.8662 or Annotation_Ak83.CDS.9660) or (Annotation_Ak83.CDS.10324) or (Annotation_Ak83.CDS.8661 or Annotation_Ak83.CDS.9193 or Annotation_Ak83.CDS.8018 or smc01529 or Annotation_Ak83.CDS.8519) or (smc02830 or Annotation_Ak83.CDS.10322)) or (((smc04037 or smc02025 or smc01525 or smc00786) or (smc02423 or smc04288) or (smc01529) or (smc02830)) or ((Annotation_Ak83.CDS.9016) or (Annotation_Ak83.CDS.9015))) | -
Dipeptide transport via ABC system (met-ala) | met-L-ala-L [extracellular space] + H2O [cytosol] + ATP [cytosol] → H+ [cytosol] + Phosphate [cytosol] + ADP [cytosol] + met-L-ala-L [cytosol] | several | 3.A.1.5.- | ((Annotation_Ak83.CDS.8526 or Annotation_Ak83.CDS.10539 or smc04037 or smc02025 or smc01525 or Annotation_Ak83.CDS.9196 or smc00786 or Annotation_Ak83.CDS.9539 or Annotation_Ak83.CDS.7849 or Annotation_Ak83.CDS.8556) or (Annotation_Ak83.CDS.8019 or smc02423 or smc04288 or Annotation_Ak83.CDS.8520 or Annotation_Ak83.CDS.8662 or Annotation_Ak83.CDS.9660) or (Annotation_Ak83.CDS.10324) or (Annotation_Ak83.CDS.8661 or Annotation_Ak83.CDS.9193 or Annotation_Ak83.CDS.8018 or smc01529 or Annotation_Ak83.CDS.8519) or (smc02830 or Annotation_Ak83.CDS.10322)) or (((smc04037 or smc02025 or smc01525 or smc00786) or (smc02423 or smc04288) or (smc01529) or (smc02830)) or ((Annotation_Ak83.CDS.9016) or (Annotation_Ak83.CDS.9015))) | -
Dipeptide transport via ABC system (gly-asp) | gly-asp-L [extracellular space] + H2O [cytosol] + ATP [cytosol] → H+ [cytosol] + Phosphate [cytosol] + ADP [cytosol] + gly-asp-L [cytosol] | several | 3.6.3.23 | ((Annotation_Ak83.CDS.8526 or Annotation_Ak83.CDS.10539 or smc04037 or smc02025 or smc01525 or Annotation_Ak83.CDS.9196 or smc00786 or Annotation_Ak83.CDS.9539 or Annotation_Ak83.CDS.7849 or Annotation_Ak83.CDS.8556) or (Annotation_Ak83.CDS.8019 or smc02423 or smc04288 or Annotation_Ak83.CDS.8520 or Annotation_Ak83.CDS.8662 or Annotation_Ak83.CDS.9660) or (Annotation_Ak83.CDS.10324) or (Annotation_Ak83.CDS.8661 or Annotation_Ak83.CDS.9193 or Annotation_Ak83.CDS.8018 or smc01529 or Annotation_Ak83.CDS.8519) or (smc02830 or Annotation_Ak83.CDS.10322)) or (((smc04037 or smc02025 or smc01525 or smc00786) or (smc02423 or smc04288) or (smc01529) or (smc02830)) or ((Annotation_Ak83.CDS.9016) or (Annotation_Ak83.CDS.9015))) | -
Dipeptide transport via ABC system (gly-pro-L) | gly-pro-L [extracellular space] + H2O [cytosol] + ATP [cytosol] → H+ [cytosol] + Phosphate [cytosol] + ADP [cytosol] + gly-pro-L [cytosol] | several | 3.A.1.5.- | ((Annotation_Ak83.CDS.8526 or Annotation_Ak83.CDS.10539 or smc04037 or smc02025 or smc01525 or Annotation_Ak83.CDS.9196 or smc00786 or Annotation_Ak83.CDS.9539 or Annotation_Ak83.CDS.7849 or Annotation_Ak83.CDS.8556) or (Annotation_Ak83.CDS.8019 or smc02423 or smc04288 or Annotation_Ak83.CDS.8520 or Annotation_Ak83.CDS.8662 or Annotation_Ak83.CDS.9660) or (Annotation_Ak83.CDS.10324) or (Annotation_Ak83.CDS.8661 or Annotation_Ak83.CDS.9193 or Annotation_Ak83.CDS.8018 or smc01529 or Annotation_Ak83.CDS.8519) or (smc02830 or Annotation_Ak83.CDS.10322)) or (((smc04037 or smc02025 or smc01525 or smc00786) or (smc02423 or smc04288) or (smc01529) or (smc02830)) or ((Annotation_Ak83.CDS.9016) or (Annotation_Ak83.CDS.9015))) | -
Dipeptide transport via ABC system (cgly) | Cys-Gly [extracellular space] + H2O [cytosol] + ATP [cytosol] → H+ [cytosol] + Phosphate [cytosol] + ADP [cytosol] + Cys-Gly [cytosol] | several | 3.6.3.23, 3.A.1.5.- | ((Annotation_Ak83.CDS.8526 or Annotation_Ak83.CDS.10539 or smc04037 or smc02025 or smc01525 or Annotation_Ak83.CDS.9196 or smc00786 or Annotation_Ak83.CDS.9539 or Annotation_Ak83.CDS.7849 or Annotation_Ak83.CDS.8556) or (Annotation_Ak83.CDS.8019 or smc02423 or smc04288 or Annotation_Ak83.CDS.8520 or Annotation_Ak83.CDS.8662 or Annotation_Ak83.CDS.9660) or (Annotation_Ak83.CDS.10324) or (Annotation_Ak83.CDS.8661 or Annotation_Ak83.CDS.9193 or Annotation_Ak83.CDS.8018 or smc01529 or Annotation_Ak83.CDS.8519) or (smc02830 or Annotation_Ak83.CDS.10322)) or (((smc04037 or smc02025 or smc01525 or smc00786) or (smc02423 or smc04288) or (smc01529) or (smc02830)) or ((Annotation_Ak83.CDS.9016) or (Annotation_Ak83.CDS.9015))) | -
Dipeptide transport via ABC system (ala-gln) | Ala-Gln [extracellular space] + H2O [cytosol] + ATP [cytosol] → H+ [cytosol] + Phosphate [cytosol] + ADP [cytosol] + Ala-Gln [cytosol] | several | 3.6.3.23, 3.A.1.5.- | ((Annotation_Ak83.CDS.8526 or Annotation_Ak83.CDS.10539 or smc04037 or smc02025 or smc01525 or Annotation_Ak83.CDS.9196 or smc00786 or Annotation_Ak83.CDS.9539 or Annotation_Ak83.CDS.7849 or Annotation_Ak83.CDS.8556) or (Annotation_Ak83.CDS.8019 or smc02423 or smc04288 or Annotation_Ak83.CDS.8520 or Annotation_Ak83.CDS.8662 or Annotation_Ak83.CDS.9660) or (Annotation_Ak83.CDS.10324) or (Annotation_Ak83.CDS.8661 or Annotation_Ak83.CDS.9193 or Annotation_Ak83.CDS.8018 or smc01529 or Annotation_Ak83.CDS.8519) or (smc02830 or Annotation_Ak83.CDS.10322)) or (((smc04037 or smc02025 or smc01525 or smc00786) or (smc02423 or smc04288) or (smc01529) or (smc02830)) or ((Annotation_Ak83.CDS.9016) or (Annotation_Ak83.CDS.9015))) | -
Dipeptide transport via ABC system (ala-glu) | ala-L-glu-L [extracellular space] + H2O [cytosol] + ATP [cytosol] → H+ [cytosol] + Phosphate [cytosol] + ADP [cytosol] + ala-L-glu-L [cytosol] | several | 3.A.1.5.- | ((Annotation_Ak83.CDS.8526 or Annotation_Ak83.CDS.10539 or smc04037 or smc02025 or smc01525 or Annotation_Ak83.CDS.9196 or smc00786 or Annotation_Ak83.CDS.9539 or Annotation_Ak83.CDS.7849 or Annotation_Ak83.CDS.8556) or (Annotation_Ak83.CDS.8019 or smc02423 or smc04288 or Annotation_Ak83.CDS.8520 or Annotation_Ak83.CDS.8662 or Annotation_Ak83.CDS.9660) or (Annotation_Ak83.CDS.10324) or (Annotation_Ak83.CDS.8661 or Annotation_Ak83.CDS.9193 or Annotation_Ak83.CDS.8018 or smc01529 or Annotation_Ak83.CDS.8519) or (smc02830 or Annotation_Ak83.CDS.10322)) or (((smc04037 or smc02025 or smc01525 or smc00786) or (smc02423 or smc04288) or (smc01529) or (smc02830)) or ((Annotation_Ak83.CDS.9016) or (Annotation_Ak83.CDS.9015))) | -
Dipeptide transport via ABC system (ala-gly) | L-alanylglycine [extracellular space] + H2O [cytosol] + ATP [cytosol] → H+ [cytosol] + Phosphate [cytosol] + ADP [cytosol] + L-alanylglycine [cytosol] | several | 3.6.3.23, 3.A.1.5.- | ((Annotation_Ak83.CDS.8526 or Annotation_Ak83.CDS.10539 or smc04037 or smc02025 or smc01525 or Annotation_Ak83.CDS.9196 or smc00786 or Annotation_Ak83.CDS.9539 or Annotation_Ak83.CDS.7849 or Annotation_Ak83.CDS.8556) or (Annotation_Ak83.CDS.8019 or smc02423 or smc04288 or Annotation_Ak83.CDS.8520 or Annotation_Ak83.CDS.8662 or Annotation_Ak83.CDS.9660) or (Annotation_Ak83.CDS.10324) or (Annotation_Ak83.CDS.8661 or Annotation_Ak83.CDS.9193 or Annotation_Ak83.CDS.8018 or smc01529 or Annotation_Ak83.CDS.8519) or (smc02830 or Annotation_Ak83.CDS.10322)) or (((smc04037 or smc02025 or smc01525 or smc00786) or (smc02423 or smc04288) or (smc01529) or (smc02830)) or ((Annotation_Ak83.CDS.9016) or (Annotation_Ak83.CDS.9015))) | -
Dipeptide transport via ABC system (ala-his) | Ala-His [extracellular space] + H2O [cytosol] + ATP [cytosol] → H+ [cytosol] + Phosphate [cytosol] + ADP [cytosol] + Ala-His [cytosol] | several | 3.6.3.23, 3.A.1.5.- | ((Annotation_Ak83.CDS.8526 or Annotation_Ak83.CDS.10539 or smc04037 or smc02025 or smc01525 or Annotation_Ak83.CDS.9196 or smc00786 or Annotation_Ak83.CDS.9539 or Annotation_Ak83.CDS.7849 or Annotation_Ak83.CDS.8556) or (Annotation_Ak83.CDS.8019 or smc02423 or smc04288 or Annotation_Ak83.CDS.8520 or Annotation_Ak83.CDS.8662 or Annotation_Ak83.CDS.9660) or (Annotation_Ak83.CDS.10324) or (Annotation_Ak83.CDS.8661 or Annotation_Ak83.CDS.9193 or Annotation_Ak83.CDS.8018 or smc01529 or Annotation_Ak83.CDS.8519) or (smc02830 or Annotation_Ak83.CDS.10322)) or (((smc04037 or smc02025 or smc01525 or smc00786) or (smc02423 or smc04288) or (smc01529) or (smc02830)) or ((Annotation_Ak83.CDS.9016) or (Annotation_Ak83.CDS.9015))) | -
Dipeptide transport via ABC system (ala-leu) | Ala-Leu [extracellular space] + H2O [cytosol] + ATP [cytosol] → H+ [cytosol] + Phosphate [cytosol] + ADP [cytosol] + Ala-Leu [cytosol] | several | 3.6.3.23, 3.A.1.5.- | ((Annotation_Ak83.CDS.8526 or Annotation_Ak83.CDS.10539 or smc04037 or smc02025 or smc01525 or Annotation_Ak83.CDS.9196 or smc00786 or Annotation_Ak83.CDS.9539 or Annotation_Ak83.CDS.7849 or Annotation_Ak83.CDS.8556) or (Annotation_Ak83.CDS.8019 or smc02423 or smc04288 or Annotation_Ak83.CDS.8520 or Annotation_Ak83.CDS.8662 or Annotation_Ak83.CDS.9660) or (Annotation_Ak83.CDS.10324) or (Annotation_Ak83.CDS.8661 or Annotation_Ak83.CDS.9193 or Annotation_Ak83.CDS.8018 or smc01529 or Annotation_Ak83.CDS.8519) or (smc02830 or Annotation_Ak83.CDS.10322)) or (((smc04037 or smc02025 or smc01525 or smc00786) or (smc02423 or smc04288) or (smc01529) or (smc02830)) or ((Annotation_Ak83.CDS.9016) or (Annotation_Ak83.CDS.9015))) | -
Dipeptide transport via ABC system (ala-thr) | ala-L-Thr-L [extracellular space] + H2O [cytosol] + ATP [cytosol] → H+ [cytosol] + Phosphate [cytosol] + ADP [cytosol] + ala-L-Thr-L [cytosol] | several | 3.A.1.5.- | ((Annotation_Ak83.CDS.8526 or Annotation_Ak83.CDS.10539 or smc04037 or smc02025 or smc01525 or Annotation_Ak83.CDS.9196 or smc00786 or Annotation_Ak83.CDS.9539 or Annotation_Ak83.CDS.7849 or Annotation_Ak83.CDS.8556) or (Annotation_Ak83.CDS.8019 or smc02423 or smc04288 or Annotation_Ak83.CDS.8520 or Annotation_Ak83.CDS.8662 or Annotation_Ak83.CDS.9660) or (Annotation_Ak83.CDS.10324) or (Annotation_Ak83.CDS.8661 or Annotation_Ak83.CDS.9193 or Annotation_Ak83.CDS.8018 or smc01529 or Annotation_Ak83.CDS.8519) or (smc02830 or Annotation_Ak83.CDS.10322)) or (((smc04037 or smc02025 or smc01525 or smc00786) or (smc02423 or smc04288) or (smc01529) or (smc02830)) or ((Annotation_Ak83.CDS.9016) or (Annotation_Ak83.CDS.9015))) | -
Dipeptide transport via ABC system (gly-asn) | gly-asn-L [extracellular space] + H2O [cytosol] + ATP [cytosol] → H+ [cytosol] + Phosphate [cytosol] + ADP [cytosol] + gly-asn-L [cytosol] | several | 3.A.1.5.- | ((Annotation_Ak83.CDS.8526 or Annotation_Ak83.CDS.10539 or smc04037 or smc02025 or smc01525 or Annotation_Ak83.CDS.9196 or smc00786 or Annotation_Ak83.CDS.9539 or Annotation_Ak83.CDS.7849 or Annotation_Ak83.CDS.8556) or (Annotation_Ak83.CDS.8019 or smc02423 or smc04288 or Annotation_Ak83.CDS.8520 or Annotation_Ak83.CDS.8662 or Annotation_Ak83.CDS.9660) or (Annotation_Ak83.CDS.10324) or (Annotation_Ak83.CDS.8661 or Annotation_Ak83.CDS.9193 or Annotation_Ak83.CDS.8018 or smc01529 or Annotation_Ak83.CDS.8519) or (smc02830 or Annotation_Ak83.CDS.10322)) or (((smc04037 or smc02025 or smc01525 or smc00786) or (smc02423 or smc04288) or (smc01529) or (smc02830)) or ((Annotation_Ak83.CDS.9016) or (Annotation_Ak83.CDS.9015))) | -
Dipeptide transport via ABC system (gly-gln) | Gly-Gln [extracellular space] + H2O [cytosol] + ATP [cytosol] → H+ [cytosol] + Phosphate [cytosol] + ADP [cytosol] + Gly-Gln [cytosol] | several | 3.6.3.23, 3.A.1.5.- | ((Annotation_Ak83.CDS.8526 or Annotation_Ak83.CDS.10539 or smc04037 or smc02025 or smc01525 or Annotation_Ak83.CDS.9196 or smc00786 or Annotation_Ak83.CDS.9539 or Annotation_Ak83.CDS.7849 or Annotation_Ak83.CDS.8556) or (Annotation_Ak83.CDS.8019 or smc02423 or smc04288 or Annotation_Ak83.CDS.8520 or Annotation_Ak83.CDS.8662 or Annotation_Ak83.CDS.9660) or (Annotation_Ak83.CDS.10324) or (Annotation_Ak83.CDS.8661 or Annotation_Ak83.CDS.9193 or Annotation_Ak83.CDS.8018 or smc01529 or Annotation_Ak83.CDS.8519) or (smc02830 or Annotation_Ak83.CDS.10322)) or (((smc04037 or smc02025 or smc01525 or smc00786) or (smc02423 or smc04288) or (smc01529) or (smc02830)) or ((Annotation_Ak83.CDS.9016) or (Annotation_Ak83.CDS.9015))) | -
Deoxyribose transport via ABC system | Thyminose [extracellular space] + H2O [cytosol] + ATP [cytosol] → H+ [cytosol] + Phosphate [cytosol] + ADP [cytosol] + Thyminose [cytosol] | several | 3.6.3.17 | (Annotation_Ak83.CDS.9345 or Annotation_Ak83.CDS.10266 or Annotation_Ak83.CDS.9311) and (Annotation_Ak83.CDS.8547 or Annotation_Ak83.CDS.9632 or Annotation_Ak83.CDS.10727 or Annotation_Ak83.CDS.10048 or Annotation_Ak83.CDS.10267 or Annotation_Ak83.CDS.9789 or Annotation_Ak83.CDS.7924 or Annotation_Ak83.CDS.9309 or Annotation_Ak83.CDS.10731 or Annotation_Ak83.CDS.9835) and (Annotation_Ak83.CDS.9186 or Annotation_Ak83.CDS.9788 or smc02452 or Annotation_Ak83.CDS.9308 or Annotation_Ak83.CDS.7963 or smc02031 or Annotation_Ak83.CDS.8548 or smc03814 or Annotation_Ak83.CDS.7923 or Annotation_Ak83.CDS.9343 or Annotation_Ak83.CDS.9524 or Annotation_Ak83.CDS.9998 or Annotation_Ak83.CDS.1957 or Annotation_Ak83.CDS.9836 or Annotation_Ak83.CDS.10049 or smc02019 or Annotation_Ak83.CDS.9688 or Annotation_Ak83.CDS.10139 or Annotation_Ak83.CDS.10269) | -
ethanesulfonate transport via ABC system | ethanesulfonate [extracellular space] + H2O [cytosol] + ATP [cytosol] → H+ [cytosol] + Phosphate [cytosol] + ADP [cytosol] + ethanesulfonate [cytosol] | several | - | Annotation_Ak83.CDS.9740 and Annotation_Ak83.CDS.9739 and Annotation_Ak83.CDS.9738 | -
iron (II) transport via ABC system | Fe2+ [extracellular space] + H2O [cytosol] + ATP [cytosol] → Fe2+ [cytosol] + H+ [cytosol] + Phosphate [cytosol] + ADP [cytosol] | several | - | unknown gene | -
fumarate transport inout via proton symport (2 H) | 2 H+ [extracellular space] + Fumarate [extracellular space] ⇌ 2 H+ [cytosol] + Fumarate [cytosol] | several | 2.A.56.-.- | Annotation_Ak83.CDS.9699 | -
hexanesulfonate transport via ABC system | hexanesulfonate [extracellular space] + H2O [cytosol] + ATP [cytosol] → H+ [cytosol] + Phosphate [cytosol] + ADP [cytosol] + hexanesulfonate [cytosol] | several | - | Annotation_Ak83.CDS.9740 and Annotation_Ak83.CDS.9739 and Annotation_Ak83.CDS.9738 | -
Isethionate transport via ABC system | Isethionate [extracellular space] + H2O [cytosol] + ATP [cytosol] → H+ [cytosol] + Phosphate [cytosol] + ADP [cytosol] + Isethionate [cytosol] | several | - | Annotation_Ak83.CDS.9740 and Annotation_Ak83.CDS.9739 and Annotation_Ak83.CDS.9738 | -
cysteate transport via ABC system | L-Cysteate [extracellular space] + H2O [cytosol] + ATP [cytosol] → H+ [cytosol] + Phosphate [cytosol] + ADP [cytosol] + L-Cysteate [cytosol] | several | - | Annotation_Ak83.CDS.9740 and Annotation_Ak83.CDS.9739 and Annotation_Ak83.CDS.9738 | -
Maltotriose transport via ABC system | Amylotriose [extracellular space] + H2O [cytosol] + ATP [cytosol] → H+ [cytosol] + Phosphate [cytosol] + ADP [cytosol] + Amylotriose [cytosol] | several | 3.6.3.18 | (Annotation_Ak83.CDS.9923 or Annotation_Ak83.CDS.9335 or Annotation_Ak83.CDS.9849) and (Annotation_Ak83.CDS.10495 or Annotation_Ak83.CDS.9921 or Annotation_Ak83.CDS.10157 or Annotation_Ak83.CDS.9336) and (Annotation_Ak83.CDS.10460 or Annotation_Ak83.CDS.9847 or Annotation_Ak83.CDS.9492 or Annotation_Ak83.CDS.9333 or Annotation_Ak83.CDS.10365 or smc01980 or Annotation_Ak83.CDS.10493 or Annotation_Ak83.CDS.9922) and (smc01979 or Annotation_Ak83.CDS.3209 or Annotation_Ak83.CDS.9924 or Annotation_Ak83.CDS.9334 or Annotation_Ak83.CDS.9850) | -
L-methionine S-oxide transport via ABC system | L-Methionine S-oxide [extracellular space] + H2O [cytosol] + ATP [cytosol] → H+ [cytosol] + Phosphate [cytosol] + ADP [cytosol] + L-Methionine S-oxide [cytosol] | several | - | (smc03157 and smc03158 and smc03159) or ((smc03157 and smc03158 and smc03159)) | -
L-methionine R-oxide transport via ABC system | L-methionine R-oxide [extracellular space] + H2O [cytosol] + ATP [cytosol] → H+ [cytosol] + Phosphate [cytosol] + ADP [cytosol] + L-methionine R-oxide [cytosol] | several | - | (smc03157 and smc03158 and smc03159) or ((smc03157 and smc03158 and smc03159)) | -
magnesium transport in/out via permease (no H+) | Mg [cytosol] ⇌ Mg [extracellular space] | several | 1.A.35.-.- | ((smc00874 or smc00399) or smc01261) or (((smc00874 or smc00399) or smc01261) or (Annotation_Ak83.CDS.8195)) | -
MOPS transport via ABC system | MOPS [extracellular space] + H2O [cytosol] + ATP [cytosol] → H+ [cytosol] + Phosphate [cytosol] + ADP [cytosol] + MOPS [cytosol] | several | - | Annotation_Ak83.CDS.9740 and Annotation_Ak83.CDS.9739 and Annotation_Ak83.CDS.9738 | -
methanesulfonate transport via ABC system | methanesulfonate [extracellular space] + H2O [cytosol] + ATP [cytosol] → H+ [cytosol] + Phosphate [cytosol] + ADP [cytosol] + methanesulfonate [cytosol] | several | - | Annotation_Ak83.CDS.9740 and Annotation_Ak83.CDS.9739 and Annotation_Ak83.CDS.9738 | -
nitrite transport in via proton symport | H+ [extracellular space] + Nitrite [extracellular space] ⇌ H+ [cytosol] + Nitrite [cytosol] | several | - | Annotation_Ak83.CDS.9225 | -
Nitrate reductase (Menaquinol-8) | 2 H+ [cytosol] + Nitrate [cytosol] + Menaquinol 8 [cytosol] ⇌ 2 H+ [extracellular space] + H2O [cytosol] + Nitrite [cytosol] + Menaquinone 8 [cytosol] | several | - | Annotation_Ak83.CDS.8469 or Annotation_Ak83.CDS.10087 or Annotation_Ak83.CDS.10085 | -
nitrate transport in via proton symport | H+ [extracellular space] + Nitrate [extracellular space] ⇌ H+ [cytosol] + Nitrate [cytosol] | several | - | Annotation_Ak83.CDS.9225 | -
Nitrate reductase (Ubiquinol-8) | 2 H+ [cytosol] + Nitrate [cytosol] + Ubiquinol-8 [cytosol] → 2 H+ [extracellular space] + Ubiquinone-8 [cytosol] + H2O [cytosol] + Nitrite [cytosol] | several | 1.7.99.4 | Annotation_Ak83.CDS.8469 or unknown genes and (Annotation_Ak83.CDS.8467) and Annotation_Ak83.CDS.988) or Annotation_Ak83.CDS.10085 | -
proline betaine transport in via ABC system | Stachydrine [extracellular space] + H2O [cytosol] + ATP [cytosol] → H+ [cytosol] + Phosphate [cytosol] + ADP [cytosol] + Stachydrine [cytosol] | several | - | ((smc00672 and smc00671 and smc00670) or (smc01642 and smc01643 and smc01644 and smc01645)) or ((smc00672 and smc00671 and smc00670) or (smc01642 and smc01643 and smc01644 and smc01645)) | -
sulfoacetate transport via ABC system | Sulfoacetate [extracellular space] + H2O [cytosol] + ATP [cytosol] → H+ [cytosol] + Phosphate [cytosol] + ADP [cytosol] + Sulfoacetate [cytosol] | several | - | Annotation_Ak83.CDS.9740 and Annotation_Ak83.CDS.9739 and Annotation_Ak83.CDS.9738 | -
Urea transport via facilitate diffusion | Urea [extracellular space] ⇌ Urea [cytosol] | several | - | unknown gene | -
allantoin transport in via proton symport | H+ [extracellular space] + Allantoin [extracellular space] ⇌ H+ [cytosol] + Allantoin [cytosol] | several | - | smc00922 or (smc00922) | -
L-arabinose ABC transport | L-Arabinose [extracellular space] + H2O [cytosol] + ATP [cytosol] → H+ [cytosol] + Phosphate [cytosol] + ADP [cytosol] + L-Arabinose [cytosol] | several | - | Annotation_Ak83.CDS.10011 and Annotation_Ak83.CDS.10010 and Annotation_Ak83.CDS.10009 | -
choline transport via ABC system (periplasm) | Choline [extracellular space] + H2O [cytosol] + ATP [cytosol] → H+ [cytosol] + Phosphate [cytosol] + ADP [cytosol] + Choline [cytosol] | several | - | (smc02737 and smc02738 and smc02739) or (smc02737 and smc02738 and smc02739) | -
D-galactose ABC transport | Galactose [extracellular space] + H2O [cytosol] + ATP [cytosol] → H+ [cytosol] + Phosphate [cytosol] + ADP [cytosol] + Galactose [cytosol] | several | - | ((Annotation_Ak83.CDS.10011 and Annotation_Ak83.CDS.10010 and Annotation_Ak83.CDS.10009) or unknown genes | -
L-glutamine ABC transport | L-Glutamine [extracellular space] + H2O [cytosol] + ATP [cytosol] → H+ [cytosol] + Phosphate [cytosol] + ADP [cytosol] + L-Glutamine [cytosol] | several | 3.6.3.21, 7.4.2.1 | (smc02118 and smc02119 and smc02120 and smc02121) or (smc02118 and smc02119 and smc02120 and smc02121) | -
potassium transport in via proton symport (periplasm) | H+ [extracellular space] + K+ [extracellular space] ⇌ K+ [cytosol] + H+ [cytosol] | several | 2.A.37.-.- | ((smc00937 and Annotation_Ak83.CDS.1227 and smc01046) or smc00873 or Annotation_Ak83.CDS.8774) or (smc00873) | -
L-leucine ABC transport | L-Leucine [extracellular space] + H2O [cytosol] + ATP [cytosol] → H+ [cytosol] + Phosphate [cytosol] + ADP [cytosol] + L-Leucine [cytosol] | several | 3.6.3.22 | (smc02829 and smc02830 and smc02831 and smc02832) or ((smc02829 and smc02830 and smc02831 and smc02832)) | -
Maltotriose ABC transport | Amylotriose [extracellular space] + H2O [cytosol] + ATP [cytosol] → H+ [cytosol] + Phosphate [cytosol] + ADP [cytosol] + Amylotriose [cytosol] | several | 3.6.3.18 | Annotation_Ak83.CDS.9336 and Annotation_Ak83.CDS.9335 and Annotation_Ak83.CDS.9334 and Annotation_Ak83.CDS.9333 | -